Path2Models BMID000000140305: Ascorbate and aldarate metabolism
Organism: Prochlorococcus marinus (strain MIT 9312)
3 reactions and 2 genes.
The model assigns no subsystems; reactions are grouped by the KEGG pathway of their KEGG reaction, so a group may be only a fragment of its pathway. Arrows are two-way because the pipeline did not curate directions.

- H2O + NADP(+) + 2,5-dioxopentanoate <=> 2 H(+) + 2-oxoglutarate + NADPH in the intracellular. 2,5-dioxopentanoate:NADP+ 5-oxidoreductase (EC 1.2.1.-, 1.2.1.26, 1.2.1.3), encoded by PMT9312_0337.
- H2O + UDP-D-glucose(2-) + 2 NAD(+) <=> 3 H(+) + 2 NADH(2-) + UDP-alpha-D-glucuronate(3-) in the intracellular. UDP-glucose:NAD+ 6-oxidoreductase (EC 1.1.1.22), encoded by PMT9312_1312.
- 3 H(+) + NADH(2-) + D-glucarate <=> D-glucurono-6,3-lactone + 2 H2O + NAD(+) in the intracellular. D-Glucuronolactone:NAD+ oxidoreductase (EC 1.2.1.3), encoded by PMT9312_0337.